Exchange and demand reactions in an organism or community that the file does not name
Subsystem of Unconfirmed_Organism:___SEED_model (rprops/Ramlibacter--CW), a genome-scale metabolic model of an organism or community that the file does not name. It holds 60 reactions.

Boundary reactions, extracellular_0, both ways: H+; Fumarate; Succinate; Pb; L-alanylglycine; ala-L-Thr-L; PPi; ala-L-glu-L; Salicin; Cd2+; GLUM; D-Fructose; H2O; Cu2+; L-Leucine; D-Mannitol; Cys-Gly; NH3; Maltose; Nicotinamide ribonucleotide; Gly-Met; Phosphate; ala-L-asp-L; Sucrose; Dulcose; Gly-Phe; N-Acetyl-D-glucosamine; Gly-Cys; Ursin; XAN; Gly-Gln; Sorbitol; L-Aspartate; Mg; D-Mannose; L-Glutamate; BET; Gly-Tyr; fe3; L-Proline; Mn2+; Cl-; Hg2+; Ala-Leu; gly-asp-L; D-Glucose; TRHL; gly-pro-L; Gly-Leu; L-Isoleucine; O2; gly-glu-L; Ala-Gln; met-L-ala-L; L-Valine; gly-asn-L; K+; Ala-His; CO2.

Boundary reactions, cytosol_0, both ways: Biomass.